Metabolic pathways - Devosia rhizoryzae (part 2 of 7)
KEGG pathway drh01100
Organism: Devosia rhizoryzae (Prokaryotes > Bacteria > Alphaproteobacteria > Devosia)
The steps and any description are KEGG's general ones. This genome's genes are matched to them by orthology.

[Gluconeogenesis, oxaloacetate => fructose-6P (module M00003, complete in this genome)]
4) 3-Phospho-D-glycerate <=> 3-Phospho-D-glyceroyl phosphate. ATP + 3-Phospho-D-glycerate <=> ADP + 3-Phospho-D-glyceroyl phosphate (R01512, EC 2.7.2.3). Catalysed by phosphoglycerate kinase: JI748_01355.
5) 3-Phospho-D-glyceroyl phosphate <=> D-Glyceraldehyde 3-phosphate. D-Glyceraldehyde 3-phosphate + Orthophosphate + NAD+ <=> 3-Phospho-D-glyceroyl phosphate + NADH + H+ (R01061, EC 1.2.1.12). Catalysed by glyceraldehyde 3-phosphate dehydrogenase (phosphorylating): gap (JI748_01390).
6) D-Glyceraldehyde 3-phosphate <=> Glycerone phosphate (R01015, EC 5.3.1.1). Catalysed by triosephosphate isomerase (TIM): JI748_06190.
7) Glycerone phosphate + D-Glyceraldehyde 3-phosphate <=> D-Fructose 1,6-bisphosphate. D-Fructose 1,6-bisphosphate <=> Glycerone phosphate + D-Glyceraldehyde 3-phosphate (R01068, EC 4.1.2.13). Catalysed by fructose-bisphosphate aldolase, class I: JI748_01350.
8) D-Fructose 1,6-bisphosphate <=> D-Fructose 6-phosphate. D-Fructose 1,6-bisphosphate + H2O <=> D-Fructose 6-phosphate + Orthophosphate (R00762, EC 3.1.3.11). Catalysed by fructose-1,6-bisphosphatase I: JI748_08655; fructose-1,6-bisphosphatase II / sedoheptulose-1,7-bisphosphatase: glpX (JI748_07800).

[Shikimate pathway, phosphoenolpyruvate + erythrose-4P => chorismate (module M00022, complete in this genome)]
1) Phosphoenolpyruvate + D-Erythrose 4-phosphate <=> 2-Dehydro-3-deoxy-D-arabino-heptonate 7-phosphate. Phosphoenolpyruvate + D-Erythrose 4-phosphate + H2O <=> 2-Dehydro-3-deoxy-D-arabino-heptonate 7-phosphate + Orthophosphate (R01826, EC 2.5.1.54). Catalysed by 3-deoxy-7-phosphoheptulonate synthase: JI748_02445, JI748_08775.
2) 2-Dehydro-3-deoxy-D-arabino-heptonate 7-phosphate <=> 3-Dehydroquinate. 2-Dehydro-3-deoxy-D-arabino-heptonate 7-phosphate <=> 3-Dehydroquinate + Orthophosphate (R03083, EC 4.2.3.4). Catalysed by 3-dehydroquinate synthase: JI748_17095.
3) 3-Dehydroquinate <=> 3-Dehydroshikimate. 3-Dehydroquinate <=> 3-Dehydroshikimate + H2O (R03084, EC 4.2.1.10). Catalysed by 3-dehydroquinate dehydratase II: JI748_03170, aroQ (JI748_05915).
4) 3-Dehydroshikimate <=> Shikimate. Shikimate + NADP+ <=> 3-Dehydroshikimate + NADPH + H+ (R02413, EC 1.1.1.25). Catalysed by shikimate dehydrogenase: JI748_15445.
5) Shikimate <=> Shikimate 3-phosphate. ATP + Shikimate <=> ADP + Shikimate 3-phosphate (R02412, EC 2.7.1.71). Catalysed by shikimate kinase: JI748_17090.
6) Shikimate 3-phosphate <=> 5-O-(1-Carboxyvinyl)-3-phosphoshikimate. Phosphoenolpyruvate + Shikimate 3-phosphate <=> Orthophosphate + 5-O-(1-Carboxyvinyl)-3-phosphoshikimate (R03460, EC 2.5.1.19). Catalysed by 3-phosphoshikimate 1-carboxyvinyltransferase: JI748_07275.
7) 5-O-(1-Carboxyvinyl)-3-phosphoshikimate <=> Chorismate. 5-O-(1-Carboxyvinyl)-3-phosphoshikimate <=> Chorismate + Orthophosphate (R01714, EC 4.2.3.5). Catalysed by chorismate synthase: aroC (JI748_09855).

[UDP-MurNAc biosynthesis, Fru-6P => UDP-MurNAc (module M00995, complete in this genome)]
1) D-Fructose 6-phosphate <=> D-Glucosamine 6-phosphate. L-Glutamine + D-Fructose 6-phosphate <=> L-Glutamate + D-Glucosamine 6-phosphate (R00768, EC 2.6.1.16). Catalysed by glutamine---fructose-6-phosphate transaminase (isomerizing): glmS (JI748_05200), glmS (JI748_06735), JI748_08205.
2) D-Glucosamine 6-phosphate <=> alpha-D-Glucosamine 1-phosphate. alpha-D-Glucosamine 1-phosphate <=> D-Glucosamine 6-phosphate (R02060, EC 5.4.2.10). Catalysed by phosphoglucosamine mutase: JI748_00930.
3) alpha-D-Glucosamine 1-phosphate <=> N-Acetyl-alpha-D-glucosamine 1-phosphate. Acetyl-CoA + alpha-D-Glucosamine 1-phosphate <=> CoA + N-Acetyl-alpha-D-glucosamine 1-phosphate (R05332, EC 2.3.1.157). Catalysed by bifunctional UDP-N-acetylglucosamine pyrophosphorylase / glucosamine-1-phosphate N-acetyltransferase: glmU (JI748_06740).
4) N-Acetyl-alpha-D-glucosamine 1-phosphate <=> UDP-N-acetyl-alpha-D-glucosamine. UTP + N-Acetyl-alpha-D-glucosamine 1-phosphate <=> Diphosphate + UDP-N-acetyl-alpha-D-glucosamine (R00416, EC 2.7.7.23). Catalysed by bifunctional UDP-N-acetylglucosamine pyrophosphorylase / glucosamine-1-phosphate N-acetyltransferase: glmU.
5) UDP-N-acetyl-alpha-D-glucosamine <=> UDP-N-acetyl-3-(1-carboxyvinyl)-D-glucosamine. Phosphoenolpyruvate + UDP-N-acetyl-alpha-D-glucosamine <=> UDP-N-acetyl-3-(1-carboxyvinyl)-D-glucosamine + Orthophosphate (R00660, EC 2.5.1.7). Catalysed by UDP-N-acetylglucosamine 1-carboxyvinyltransferase: murA (JI748_11940).
6) UDP-N-acetyl-3-(1-carboxyvinyl)-D-glucosamine <=> UDP-N-acetylmuramate. UDP-N-acetylmuramate + NAD+ <=> UDP-N-acetyl-3-(1-carboxyvinyl)-D-glucosamine + NADH + H+ (R03191, EC 1.3.1.98). Catalysed by UDP-N-acetylmuramate dehydrogenase: murB (JI748_06095). Alternatively: UDP-N-acetylmuramate + NADP+ <=> UDP-N-acetyl-3-(1-carboxyvinyl)-D-glucosamine + NADPH + H+ (R03192, EC 1.3.1.98). Catalysed by UDP-N-acetylmuramate dehydrogenase: murB.

[Methylcitrate cycle (module M00982, complete in this genome)]
1) Oxaloacetate + Propanoyl-CoA <=> 2-Methylcitrate. 2-Methylcitrate + CoA <=> Propanoyl-CoA + Oxaloacetate + H2O (R00931, EC 2.3.3.5). Catalysed by 2-methylcitrate synthase: prpC.
2) 2-Methylcitrate <=> 2-Methyl-trans-aconitate. Reaction R11263. No gene is listed for this step.
3) 2-Methyl-trans-aconitate <=> (Z)-But-2-ene-1,2,3-tricarboxylate. Reaction R11264. No gene is listed for this step.
* Alternative to steps 2-3: 2-Methylcitrate <=> (Z)-But-2-ene-1,2,3-tricarboxylate. 2-Methylcitrate <=> (Z)-But-2-ene-1,2,3-tricarboxylate + H2O (R04424, EC 4.2.1.79). Catalysed by 2-methylcitrate dehydratase: JI748_16535.
4) (Z)-But-2-ene-1,2,3-tricarboxylate <=> (2S,3R)-3-Hydroxybutane-1,2,3-tricarboxylate. (2S,3R)-3-Hydroxybutane-1,2,3-tricarboxylate <=> (Z)-But-2-ene-1,2,3-tricarboxylate + H2O (R04425, EC 4.2.1.99). Catalysed by aconitate hydratase A / 2-methylisocitrate dehydratase: acnA.
5) (2S,3R)-3-Hydroxybutane-1,2,3-tricarboxylate <=> Succinate. (2S,3R)-3-Hydroxybutane-1,2,3-tricarboxylate <=> Pyruvate + Succinate (R00409, EC 4.1.3.30). Catalysed by methylisocitrate lyase: prpB (JI748_16510).
6) Succinate <=> Fumarate. Reaction R02164 (JI748_16105, JI748_16115, sdhC, sdhD), as in step 8 of module M00009.
7) Fumarate <=> (S)-Malate. Reaction R01082 (fumC), as in step 9 of module M00009.
8) (S)-Malate <=> Oxaloacetate. Reaction R00342 (mdh), as in step 10 of module M00009.

[Tryptophan biosynthesis, chorismate => tryptophan (module M00023, complete in this genome)]
1) Chorismate <=> Anthranilate. Chorismate + Ammonia <=> Anthranilate + Pyruvate + H2O (R00985, EC 4.1.3.27). Catalysed by anthranilate synthase component I: trpE (JI748_06180); anthranilate synthase component II: JI748_06175. Alternatively: Chorismate + L-Glutamine <=> Anthranilate + Pyruvate + L-Glutamate (R00986, EC 4.1.3.27). Catalysed by anthranilate synthase component I: trpE; anthranilate synthase component II: JI748_06175.
2) Anthranilate <=> N-(5-Phospho-D-ribosyl)anthranilate. N-(5-Phospho-D-ribosyl)anthranilate + Diphosphate <=> Anthranilate + 5-Phospho-alpha-D-ribose 1-diphosphate (R01073, EC 2.4.2.18). Catalysed by anthranilate phosphoribosyltransferase: trpD (JI748_06170).
3) N-(5-Phospho-D-ribosyl)anthranilate <=> 1-(2-Carboxyphenylamino)-1-deoxy-D-ribulose 5-phosphate (R03509, EC 5.3.1.24). Catalysed by phosphoribosylanthranilate isomerase: JI748_14420.
4) 1-(2-Carboxyphenylamino)-1-deoxy-D-ribulose 5-phosphate <=> Indoleglycerol phosphate. 1-(2-Carboxyphenylamino)-1-deoxy-D-ribulose 5-phosphate <=> Indoleglycerol phosphate + CO2 + H2O (R03508, EC 4.1.1.48). Catalysed by indole-3-glycerol phosphate synthase: trpC (JI748_06165).
5) Indoleglycerol phosphate <=> L-Tryptophan. L-Serine + Indoleglycerol phosphate <=> L-Tryptophan + D-Glyceraldehyde 3-phosphate + H2O (R02722, EC 4.2.1.20). Catalysed by tryptophan synthase alpha chain: JI748_14410; tryptophan synthase beta chain: trpB (JI748_14415).

[Lycopene biosynthesis, geranylgeranyl-PP => lycopene (module M00097, complete in this genome)]
1) Geranylgeranyl diphosphate <=> Prephytoene diphosphate. 2 Geranylgeranyl diphosphate <=> Diphosphate + Prephytoene diphosphate (R02065, EC 2.5.1.32). Catalysed by 15-cis-phytoene synthase: JI748_07420, JI748_12785.
2) Prephytoene diphosphate <=> 15-cis-Phytoene. Prephytoene diphosphate <=> Diphosphate + 15-cis-Phytoene (R04218, EC 2.5.1.32). Catalysed by 15-cis-phytoene synthase: JI748_07420, JI748_12785.
3) 15-cis-Phytoene <=> 15,9'-dicis-Phytofluene. Reaction R09653. No gene is listed for this step.
4) 15,9'-dicis-Phytofluene <=> 9,15,9'-tricis-zeta-Carotene. Reaction R09654. No gene is listed for this step.
5) 9,15,9'-tricis-zeta-Carotene <=> 9,9'-dicis-zeta-Carotene. Reaction R09655. No gene is listed for this step.
6) 9,9'-dicis-zeta-Carotene <=> 7,9,9'-tricis-Neurosporene. Reaction R09656. No gene is listed for this step.
7) 7,9,9'-tricis-Neurosporene <=> 7,9,7',9'-tetracis-Lycopene. Reaction R09658. No gene is listed for this step.
8) 7,9,7',9'-tetracis-Lycopene <=> Lycopene. Reaction R07512. No gene is listed for this step.
9) From the product of step 2: 15-cis-Phytoene <=> all-trans-Phytofluene. 15-cis-Phytoene + Acceptor <=> all-trans-Phytofluene + Reduced acceptor (R09692, EC 1.3.99.28, 1.3.99.29, 1.3.99.31). Catalysed by phytoene desaturase: JI748_12780.
10) all-trans-Phytofluene <=> all-trans-zeta-Carotene. all-trans-Phytofluene + Acceptor <=> all-trans-zeta-Carotene + Reduced acceptor (R04787, EC 1.3.99.28, 1.3.99.29, 1.3.99.31). Catalysed by phytoene desaturase: JI748_12780.
11) all-trans-zeta-Carotene <=> all-trans-Neurosporene. all-trans-zeta-Carotene + Reduced acceptor + Oxygen <=> all-trans-Neurosporene + 2 H2O + Acceptor (R04798, EC 1.3.99.26, 1.3.99.28, 1.3.99.31). Catalysed by phytoene desaturase: JI748_12780.
12) all-trans-Neurosporene <=> Lycopene. all-trans-Neurosporene + Reduced acceptor + Oxygen <=> Lycopene + Acceptor + 2 H2O (R04800, EC 1.3.99.26, 1.3.99.31). Catalysed by phytoene desaturase: JI748_12780.

[Pyrimidine deoxyribonucleotide biosynthesis, UDP => dTTP (module M00938, complete in this genome)]
1) UDP <=> dUDP. Reaction R02018 (nrdE, nrdF), as in step 7 of module M00053.
2) dUDP <=> dUTP. Reaction R02331 (ndk), as in step 8 of module M00053.
3) dUTP <=> dUMP. dUTP + H2O <=> dUMP + Diphosphate (R02100, EC 3.6.1.23). Catalysed by dUTP diphosphatase: dut (JI748_14195).
4) dUMP <=> dTMP. dUMP + 5,10-Methylenetetrahydrofolate <=> Dihydrofolate + dTMP (R02101, EC 2.1.1.45). Catalysed by thymidylate synthase: JI748_04115.
5) dTMP <=> dTDP. ATP + dTMP <=> ADP + dTDP (R02094, EC 2.7.4.9). Catalysed by dTMP kinase: JI748_06260.
6) dTDP <=> dTTP. ATP + dTDP <=> ADP + dTTP (R02093, EC 2.7.4.6). Catalysed by nucleoside-diphosphate kinase: ndk.

[Adenine ribonucleotide degradation, AMP => Urate (module M00958, complete in this genome)]
1) AMP <=> IMP. Reaction R00181. No gene is listed for this step.
2) IMP <=> Inosine. IMP + H2O <=> Inosine + Orthophosphate (R01126, EC 3.1.3.5). Catalysed by 5'/3'-nucleotidase: surE (JI748_07450); 5'-nucleotidase / UDP-sugar diphosphatase: JI748_02050.
3) From the substrate of step 1: AMP <=> Adenosine. AMP + H2O <=> Adenosine + Orthophosphate (R00183, EC 3.1.3.5). Catalysed by 5'/3'-nucleotidase: surE; 5'-nucleotidase / UDP-sugar diphosphatase: JI748_02050.
4) Adenosine <=> Inosine. Adenosine + H2O <=> Inosine + Ammonia (R01560, EC 3.5.4.4). Catalysed by purine-nucleoside/S-methyl-5'-thioadenosine phosphorylase / adenosine deaminase: pgeF (JI748_02385).
5) Inosine <=> Hypoxanthine. Inosine + Orthophosphate <=> Hypoxanthine + alpha-D-Ribose 1-phosphate (R01863, EC 2.4.2.1). Catalysed by purine-nucleoside phosphorylase: deoD (JI748_15910); purine-nucleoside/S-methyl-5'-thioadenosine phosphorylase / adenosine deaminase: pgeF.
6) Hypoxanthine <=> Xanthine. Hypoxanthine + NAD+ + H2O <=> Xanthine + NADH + H+ (R01768, EC 1.17.1.4). Catalysed by xanthine dehydrogenase YagR molybdenum-binding subunit: JI748_09595; xanthine dehydrogenase YagS FAD-binding subunit: JI748_09600; xanthine dehydrogenase small subunit: xdhA (JI748_02150); xanthine dehydrogenase large subunit: xdhB (JI748_02155); xanthine dehydrogenase YagT iron-sulfur-binding subunit: JI748_09605.
7) Xanthine <=> Urate. Xanthine + NAD+ + H2O <=> Urate + NADH + H+ (R02103, EC 1.17.1.4). Catalysed by xanthine dehydrogenase YagR molybdenum-binding subunit: JI748_09595; xanthine dehydrogenase YagS FAD-binding subunit: JI748_09600; xanthine dehydrogenase small subunit: xdhA; xanthine dehydrogenase large subunit: xdhB; xanthine dehydrogenase YagT iron-sulfur-binding subunit: JI748_09605.

[Ornithine biosynthesis, glutamate => ornithine (module M00028, complete in this genome)]
1) L-Glutamate <=> N-Acetyl-L-glutamate. Acetyl-CoA + L-Glutamate <=> CoA + N-Acetyl-L-glutamate (R00259, EC 2.3.1.1). Catalysed by glutamate N-acetyltransferase / amino-acid N-acetyltransferase: argJ (JI748_17040).
2) N-Acetyl-L-glutamate <=> N-Acetyl-L-glutamate 5-phosphate. ATP + N-Acetyl-L-glutamate <=> ADP + N-Acetyl-L-glutamate 5-phosphate (R02649, EC 2.7.2.8). Catalysed by acetylglutamate kinase: argB (JI748_01295).
3) N-Acetyl-L-glutamate 5-phosphate <=> N-Acetyl-L-glutamate 5-semialdehyde. N-Acetyl-L-glutamate 5-semialdehyde + Orthophosphate + NADP+ <=> N-Acetyl-L-glutamate 5-phosphate + NADPH + H+ (R03443, EC 1.2.1.38). Catalysed by N-acetyl-gamma-glutamyl-phosphate reductase: argC (JI748_15905).
4) N-Acetyl-L-glutamate 5-semialdehyde <=> N-Acetylornithine. N-Acetylornithine + 2-Oxoglutarate <=> N-Acetyl-L-glutamate 5-semialdehyde + L-Glutamate (R02283, EC 2.6.1.11). Catalysed by acetylornithine/N-succinyldiaminopimelate aminotransferase: JI748_13025.
5) N-Acetylornithine <=> L-Ornithine. N-Acetylornithine + L-Glutamate <=> L-Ornithine + N-Acetyl-L-glutamate (R02282, EC 2.3.1.35). Catalysed by glutamate N-acetyltransferase / amino-acid N-acetyltransferase: argJ.

[Guanine ribonucleotide biosynthesis, IMP => GDP,GTP (module M00050, complete in this genome)]
1) IMP <=> Xanthosine 5'-phosphate. IMP + NAD+ + H2O <=> Xanthosine 5'-phosphate + NADH + H+ (R01130, EC 1.1.1.205). Catalysed by IMP dehydrogenase: guaB (JI748_08535).
2) Xanthosine 5'-phosphate <=> GMP. ATP + Xanthosine 5'-phosphate + Ammonia <=> AMP + Diphosphate + GMP (R01230, EC 6.3.5.2). Catalysed by GMP synthase (glutamine-hydrolysing): guaA (JI748_08505). Alternatively: ATP + Xanthosine 5'-phosphate + L-Glutamine + H2O <=> AMP + Diphosphate + GMP + L-Glutamate (R01231, EC 6.3.5.2). Catalysed by GMP synthase (glutamine-hydrolysing): guaA.
3) GMP <=> GDP. ATP + GMP <=> ADP + GDP (R00332, EC 2.7.4.8). Catalysed by guanylate kinase: gmk (JI748_08380).
4) GDP <=> GTP. ATP + GDP <=> ADP + GTP (R00330, EC 2.7.4.6). Catalysed by nucleoside-diphosphate kinase: ndk.

[Pyrimidine ribonucleotide biosynthesis, UMP => UDP/UTP,CDP/CTP (module M00052, complete in this genome)]
1) UMP <=> UDP. ATP + UMP <=> ADP + UDP (R00158, EC 2.7.4.22). Catalysed by uridylate kinase: JI748_05785.
2) UDP <=> UTP. ATP + UDP <=> ADP + UTP (R00156, EC 2.7.4.6). Catalysed by nucleoside-diphosphate kinase: ndk.
3) UTP <=> CTP. ATP + UTP + Ammonia <=> ADP + Orthophosphate + CTP (R00571, EC 6.3.4.2). Catalysed by CTP synthase: JI748_06200. Alternatively: ATP + UTP + L-Glutamine + H2O <=> ADP + Orthophosphate + CTP + L-Glutamate (R00573, EC 6.3.4.2). Catalysed by CTP synthase: JI748_06200.
4) CTP <=> CDP. ATP + CDP <=> ADP + CTP (R00570, EC 2.7.4.6). Catalysed by nucleoside-diphosphate kinase: ndk.

[Glucuronate degradation, glucuronate => pyruvate + glyceraldehyde-3P (module M00061, complete in this genome)]
1) D-Glucuronate <=> D-Fructuronate (R01482, EC 5.3.1.12). Catalysed by glucuronate isomerase: uxaC (JI748_10830).
2) D-Fructuronate <=> D-Mannonate. D-Mannonate + NAD+ <=> D-Fructuronate + NADH + H+ (R02454, EC 1.1.1.57). Catalysed by fructuronate reductase: JI748_02835.
3) D-Mannonate <=> 2-Dehydro-3-deoxy-D-gluconate. D-Mannonate <=> 2-Dehydro-3-deoxy-D-gluconate + H2O (R05606, EC 4.2.1.8). Catalysed by mannonate dehydratase: uxuA (JI748_01850).
4) 2-Dehydro-3-deoxy-D-gluconate <=> 2-Dehydro-3-deoxy-6-phospho-D-gluconate. ATP + 2-Dehydro-3-deoxy-D-gluconate <=> ADP + 2-Dehydro-3-deoxy-6-phospho-D-gluconate (R01541, EC 2.7.1.45). Catalysed by 2-dehydro-3-deoxygluconokinase: JI748_02830.
5) 2-Dehydro-3-deoxy-6-phospho-D-gluconate <=> Pyruvate + D-Glyceraldehyde 3-phosphate. 2-Dehydro-3-deoxy-6-phospho-D-gluconate <=> D-Glyceraldehyde 3-phosphate + Pyruvate (R05605, EC 4.1.2.14). Catalysed by 2-dehydro-3-deoxyphosphogluconate aldolase / (4S)-4-hydroxy-2-oxoglutarate aldolase: eda (JI748_00300).

[Molybdenum cofactor biosynthesis, GTP => molybdenum cofactor (module M00880, complete in this genome)]
1) GTP <=> (8S)-3',8-Cyclo-7,8-dihydroguanosine 5'-triphosphate. GTP + S-Adenosyl-L-methionine + Reduced acceptor <=> (8S)-3',8-Cyclo-7,8-dihydroguanosine 5'-triphosphate + 5'-Deoxyadenosine + L-Methionine + Acceptor (R09394, EC 4.1.99.22). Catalysed by GTP 3',8-cyclase: moaA (JI748_08800).
2) (8S)-3',8-Cyclo-7,8-dihydroguanosine 5'-triphosphate <=> Precursor Z. (8S)-3',8-Cyclo-7,8-dihydroguanosine 5'-triphosphate + H2O <=> Precursor Z + Diphosphate (R11372, EC 4.6.1.17). Catalysed by cyclic pyranopterin monophosphate synthase: moaC (JI748_06160).
3) Precursor Z <=> Molybdopterin. Precursor Z + 2 Thiocarboxy-[sulfur-carrier protein] <=> Molybdopterin + 2 Sulfur-carrier protein (R09395, EC 2.8.1.12). Catalysed by molybdopterin synthase catalytic subunit: JI748_02430.
4) Molybdopterin <=> Adenylated molybdopterin. ATP + Molybdopterin <=> Diphosphate + Adenylated molybdopterin (R09726, EC 2.7.7.75). Catalysed by molybdopterin adenylyltransferase: moaB (JI748_10030).
5) Adenylated molybdopterin <=> Molybdoenzyme molybdenum cofactor. Adenylated molybdopterin + Molybdate <=> Molybdoenzyme molybdenum cofactor + AMP + H2O (R09735, EC 2.10.1.1). Catalysed by molybdopterin molybdotransferase: JI748_06155.

[Adenine ribonucleotide biosynthesis, IMP => ADP,ATP (module M00049, complete in this genome)]
1) IMP <=> N6-(1,2-Dicarboxyethyl)-AMP. GTP + IMP + L-Aspartate <=> GDP + Orthophosphate + N6-(1,2-Dicarboxyethyl)-AMP (R01135, EC 6.3.4.4). Catalysed by adenylosuccinate synthase: JI748_00875.
2) N6-(1,2-Dicarboxyethyl)-AMP <=> AMP. N6-(1,2-Dicarboxyethyl)-AMP <=> Fumarate + AMP (R01083, EC 4.3.2.2). Catalysed by adenylosuccinate lyase: JI748_04805.
3) AMP <=> ADP. ATP + AMP <=> 2 ADP (R00127, EC 2.7.4.3). Catalysed by adenylate kinase: JI748_05545.
4) ADP <=> ATP. ATP + NDP <=> ADP + Nucleoside triphosphate (R00331, EC 2.7.4.6). Catalysed by nucleoside-diphosphate kinase: ndk.

[Glycine cleavage system (module M00621, complete in this genome)]
1) Glycine + Lipoylprotein <=> [Protein]-S8-aminomethyldihydrolipoyllysine + CO2 (R03425, EC 1.4.4.2). Catalysed by glycine cleavage system P protein (glycine dehydrogenase) subunit 1: gcvPA (JI748_10135); glycine cleavage system P protein (glycine dehydrogenase) subunit 2: gcvPB (JI748_10140).
2) [Protein]-S8-aminomethyldihydrolipoyllysine + Tetrahydrofolate <=> Dihydrolipoylprotein + 5,10-Methylenetetrahydrofolate + Ammonia (R04125, EC 2.1.2.10). Catalysed by glycine cleavage system T protein (aminomethyltransferase): gcvT (JI748_10125).
3) Dihydrolipoylprotein <=> Lipoylprotein. Dihydrolipoylprotein + NAD+ <=> Lipoylprotein + NADH + H+ (R03815, EC 1.8.1.4). Catalysed by dihydrolipoyl dehydrogenase: JI748_01800, lpdA.
4) From the substrate of step 2: Glycine + Tetrahydrofolate <=> Ammonia + 5,10-Methylenetetrahydrofolate. Glycine + Tetrahydrofolate + NAD+ <=> 5,10-Methylenetetrahydrofolate + Ammonia + CO2 + NADH + H+ (R01221, EC 1.4.1.27). Catalysed by glycine cleavage system P protein (glycine dehydrogenase) subunit 1: gcvPA; glycine cleavage system P protein (glycine dehydrogenase) subunit 2: gcvPB; dihydrolipoyl dehydrogenase: JI748_01800, lpdA; glycine cleavage system T protein (aminomethyltransferase): gcvT; glycine cleavage system H protein: gcvH (JI748_10130).

[Leucine biosynthesis, 2-oxoisovalerate => 2-oxoisocaproate (module M00432, complete in this genome)]
1) 3-Methyl-2-oxobutanoic acid + Acetyl-CoA <=> alpha-Isopropylmalate. alpha-Isopropylmalate + CoA <=> Acetyl-CoA + 3-Methyl-2-oxobutanoic acid + H2O (R01213, EC 2.3.3.13). Catalysed by 2-isopropylmalate synthase: JI748_04260, JI748_08715.
2) alpha-Isopropylmalate => (2R,3S)-3-Isopropylmalate. alpha-Isopropylmalate <=> 2-Isopropylmaleate + H2O (R03968, EC 4.2.1.33). Catalysed by 3-isopropylmalate/(R)-2-methylmalate dehydratase large subunit: leuC (JI748_15555); 3-isopropylmalate/(R)-2-methylmalate dehydratase small subunit: leuD (JI748_15900). Then: (2R,3S)-3-Isopropylmalate <=> 2-Isopropylmaleate + H2O (R04001, EC 4.2.1.33). Catalysed by 3-isopropylmalate/(R)-2-methylmalate dehydratase large subunit: leuC; 3-isopropylmalate/(R)-2-methylmalate dehydratase small subunit: leuD.
3) (2R,3S)-3-Isopropylmalate <=> 4-Methyl-2-oxopentanoate. (2R,3S)-3-Isopropylmalate + NAD+ <=> (2S)-2-Isopropyl-3-oxosuccinate + NADH + H+ (R04426, EC 1.1.1.85). Catalysed by 3-isopropylmalate dehydrogenase: leuB (JI748_15890). Then: 4-Methyl-2-oxopentanoate + CO2 <=> (2S)-2-Isopropyl-3-oxosuccinate (R01652). Non-enzymatic.

[Fatty acid biosynthesis, initiation (module M00082, complete in this genome)]
1) Acetyl-CoA <=> Malonyl-CoA. ATP + Acetyl-CoA + HCO3- <=> ADP + Orthophosphate + Malonyl-CoA (R00742, EC 6.4.1.2). Catalysed by acetyl-CoA carboxylase, biotin carboxylase subunit: accC (JI748_05905); acetyl-CoA carboxylase carboxyl transferase subunit alpha: JI748_17075; acetyl-CoA carboxylase carboxyl transferase subunit beta: JI748_14405; acetyl-CoA carboxylase biotin carboxyl carrier protein: accB (JI748_05910).
2) Malonyl-CoA <=> Malonyl-[acyl-carrier protein]. Malonyl-CoA + Acyl-carrier protein <=> CoA + Malonyl-[acyl-carrier protein] (R01626, EC 2.3.1.39). Catalysed by [acyl-carrier-protein] S-malonyltransferase: fabD (JI748_08405).
3) From the substrate of step 1: Acetyl-CoA <=> Acetyl-[acyl-carrier protein]. Reaction R01624. No gene is listed for this step.
4) Acetyl-[acyl-carrier protein] + Malonyl-[acyl-carrier protein] <=> Acetoacetyl-[acp]. Reaction R04355 (fabB, fabF), as in step 1 of module M00083.
* Alternative to steps 3-4: Acetyl-CoA + Malonyl-[acyl-carrier protein] <=> Acetoacetyl-[acp]. Acetyl-CoA + Malonyl-[acyl-carrier protein] <=> Acetoacetyl-[acp] + CoA + CO2 (R10707, EC 2.3.1.180). Catalysed by 3-oxoacyl-[acyl-carrier-protein] synthase III: JI748_08025.

[Glycogen biosynthesis, glucose-1P => glycogen/starch (module M00854, complete in this genome)]
1) D-Glucose 1-phosphate <=> UDP-glucose. UTP + D-Glucose 1-phosphate <=> Diphosphate + UDP-glucose (R00289, EC 2.7.7.9). Catalysed by UTP--glucose-1-phosphate uridylyltransferase: galU (JI748_15200).
2) UDP-glucose <=> Amylose. Reaction R00292. No gene is listed for this step.
3) From the substrate of step 1: D-Glucose 1-phosphate <=> ADP-glucose. ATP + D-Glucose 1-phosphate <=> Diphosphate + ADP-glucose (R00948, EC 2.7.7.27). Catalysed by glucose-1-phosphate adenylyltransferase: glgC (JI748_03680).
4) ADP-glucose <=> Amylose. ADP-glucose + Amylose <=> ADP + Amylose (R02421, EC 2.4.1.21). Catalysed by starch synthase: glgA (JI748_03685).
5) Amylose <=> Starch (R02110, EC 2.4.1.18). Catalysed by 1,4-alpha-glucan branching enzyme: glgB (JI748_03675), JI748_12985, treZ (JI748_13175).

[Lipoic acid biosynthesis, plants and bacteria, octanoyl-ACP => dihydrolipoyl-E2/H (module M00881, complete in this genome)]
1) Octanoyl-[acp] <=> [Lipoyl-carrier protein E2]-N6-octanoyl-L-lysine. Octanoyl-[acp] + Lipoyl-carrier protein E2 <=> [Lipoyl-carrier protein E2]-N6-octanoyl-L-lysine + Acyl-carrier protein (R12427, EC 2.3.1.181). Catalysed by lipoyl(octanoyl) transferase: lipB (JI748_05665).
2) [Lipoyl-carrier protein E2]-N6-octanoyl-L-lysine <=> Enzyme N6-(dihydrolipoyl)lysine. [Lipoyl-carrier protein E2]-N6-octanoyl-L-lysine + [Fe-S] cluster scaffold protein carrying a [4Fe-4S]2+ cluster + 2 S-Adenosyl-L-methionine + 2 Reduced [2Fe-2S] ferredoxin + 8 H+ <=> Enzyme N6-(dihydrolipoyl)lysine + [Fe-S] cluster scaffold protein + 2 Hydrogen sulfide + 4 Fe2+ + 2 L-Methionine + 2 5'-Deoxyadenosine + 2 Oxidized [2Fe-2S] ferredoxin (R12423, EC 2.8.1.8). Catalysed by lipoyl synthase: lipA (JI748_06345).
3) From the substrate of step 1: Octanoyl-[acp] <=> [Glycine cleavage system H]-N6-octanoyl-L-lysine. Octanoyl-[acp] + Glycine cleavage system H <=> [Glycine cleavage system H]-N6-octanoyl-L-lysine + Acyl-carrier protein (R12428, EC 2.3.1.181). Catalysed by lipoyl(octanoyl) transferase: lipB.
4) [Glycine cleavage system H]-N6-octanoyl-L-lysine <=> Dihydrolipoylprotein. [Glycine cleavage system H]-N6-octanoyl-L-lysine + [Fe-S] cluster scaffold protein carrying a [4Fe-4S]2+ cluster + 2 S-Adenosyl-L-methionine + 2 Reduced [2Fe-2S] ferredoxin + 8 H+ <=> Dihydrolipoylprotein + [Fe-S] cluster scaffold protein + 2 Hydrogen sulfide + 4 Fe2+ + 2 L-Methionine + 2 5'-Deoxyadenosine + 2 Oxidized [2Fe-2S] ferredoxin (R12424, EC 2.8.1.8). Catalysed by lipoyl synthase: lipA.

[UDP-L-FucNAc biosynthesis, UDP-GlcNAc => UDP-L-FucNAc (module M00923, complete in this genome)]
1) UDP-N-acetyl-alpha-D-glucosamine <=> UDP-2-acetamido-2,6-dideoxy-beta-L-arabino-hexos-4-ulose. UDP-N-acetyl-alpha-D-glucosamine <=> UDP-2-acetamido-2,6-dideoxy-beta-L-arabino-hexos-4-ulose + H2O (R09697, EC 4.2.1.115). Catalysed by UDP-N-acetylglucosamine 4,6-dehydratase: JI748_11445.
2) UDP-2-acetamido-2,6-dideoxy-beta-L-arabino-hexos-4-ulose <=> UDP-2-acetamido-2,6-dideoxy-beta-L-lyxo-4-hexulose (R12553, EC 1.1.1.367). Catalysed by UDP-2-acetamido-2,6-beta-L-arabino-hexul-4-ose reductase: JI748_11450.
3) UDP-2-acetamido-2,6-dideoxy-beta-L-lyxo-4-hexulose <=> UDP-2-acetamido-2,6-dideoxy-beta-L-talose. UDP-2-acetamido-2,6-dideoxy-beta-L-lyxo-4-hexulose + NADPH + H+ <=> UDP-2-acetamido-2,6-dideoxy-beta-L-talose + NADP+ (R12552, EC 1.1.1.367). Catalysed by UDP-2-acetamido-2,6-beta-L-arabino-hexul-4-ose reductase: JI748_11450.
4) UDP-2-acetamido-2,6-dideoxy-beta-L-talose <=> UDP-N-acetyl-beta-L-fucosamine (R10676, EC 5.1.3.28). Catalysed by UDP-N-acetyl-L-fucosamine synthase: wecB (JI748_11455).

[Guanine ribonucleotide degradation, GMP => Urate (module M00959, complete in this genome)]
1) GMP <=> Guanosine. GMP + H2O <=> Guanosine + Orthophosphate (R01227, EC 3.1.3.5). Catalysed by 5'/3'-nucleotidase: surE; 5'-nucleotidase / UDP-sugar diphosphatase: JI748_02050.
2) Guanosine <=> Guanine. Guanosine + Orthophosphate <=> Guanine + alpha-D-Ribose 1-phosphate (R02147, EC 2.4.2.1). Catalysed by purine-nucleoside phosphorylase: deoD; purine-nucleoside/S-methyl-5'-thioadenosine phosphorylase / adenosine deaminase: pgeF.
3) Guanine <=> Xanthine. Guanine + H2O <=> Xanthine + Ammonia (R01676, EC 3.5.4.3). Catalysed by guanine deaminase: guaD (JI748_02190).
4) Xanthine <=> Urate. Reaction R02103 (JI748_09595, JI748_09600, xdhA, xdhB, JI748_09605), as in step 7 of module M00958.

[Astaxanthin biosynthesis, beta-carotene => astaxanthin (module M01044, complete in this genome)]
1) beta-Carotene <=> Echinenone. beta-Carotene + 2 Reduced acceptor + 2 Oxygen <=> Echinenone + 2 Acceptor + 3 H2O (R05345, EC 1.14.99.63). Catalysed by beta-carotene/zeaxanthin 4-ketolase: JI748_12795.
2) Echinenone <=> Canthaxanthin. Echinenone + 2 Reduced acceptor + 2 Oxygen <=> Canthaxanthin + 2 Acceptor + 3 H2O (R07563, EC 1.14.99.63). Catalysed by beta-carotene/zeaxanthin 4-ketolase: JI748_12795.
3) Canthaxanthin <=> Phoenicoxanthin. Canthaxanthin + 2 Reduced ferredoxin + H+ + Oxygen <=> Phoenicoxanthin + 2 Oxidized ferredoxin + H2O (R07568, EC 1.14.15.24). Catalysed by beta-carotene 3-hydroxylase: JI748_12790.
4) Phoenicoxanthin <=> Astaxanthin. Phoenicoxanthin + 2 Reduced ferredoxin + H+ + Oxygen <=> Astaxanthin + 2 Oxidized ferredoxin + H2O (R07572, EC 1.14.15.24). Catalysed by beta-carotene 3-hydroxylase: JI748_12790.

[Zeaxanthin biosynthesis, lycopene => beta-carotene => zeaxanthin (module M01045, complete in this genome)]
1) Lycopene <=> gamma-Carotene (R05341, EC 5.5.1.19). Catalysed by lycopene beta-cyclase: crtY (JI748_12775).
2) gamma-Carotene <=> beta-Carotene (R03824, EC 5.5.1.19). Catalysed by lycopene beta-cyclase: crtY.
3) beta-Carotene => beta-Cryptoxanthin. beta-Carotene + 2 Reduced ferredoxin + H+ + Oxygen <=> beta-Cryptoxanthin + 2 Oxidized ferredoxin + H2O (R07558, EC 1.14.15.24). Catalysed by beta-carotene 3-hydroxylase: JI748_12790.
4) beta-Cryptoxanthin => Zeaxanthin. beta-Cryptoxanthin + 2 Reduced ferredoxin + H+ + Oxygen <=> Zeaxanthin + 2 Oxidized ferredoxin + H2O (R07559, EC 1.14.15.24). Catalysed by beta-carotene 3-hydroxylase: JI748_12790.

[Serine biosynthesis, glycerate-3P => serine (module M00020, complete in this genome)]
1) 3-Phospho-D-glycerate <=> 3-Phosphonooxypyruvate. 3-Phospho-D-glycerate + NAD+ <=> 3-Phosphonooxypyruvate + NADH + H+ (R01513, EC 1.1.1.95). Catalysed by D-3-phosphoglycerate dehydrogenase / 2-oxoglutarate reductase: JI748_00890, JI748_11635.
2) 3-Phosphonooxypyruvate <=> O-Phospho-L-serine. O-Phospho-L-serine + 2-Oxoglutarate <=> 3-Phosphonooxypyruvate + L-Glutamate (R04173, EC 2.6.1.52). Catalysed by phosphoserine aminotransferase: JI748_00895.
3) O-Phospho-L-serine <=> L-Serine. O-Phospho-L-serine + H2O <=> L-Serine + Orthophosphate (R00582, EC 3.1.3.3). Catalysed by phosphoserine phosphatase: serB (JI748_04150).

[Proline biosynthesis, glutamate => proline (module M00015, complete in this genome)]
1) L-Glutamate <=> L-Glutamyl 5-phosphate. ATP + L-Glutamate <=> ADP + L-Glutamyl 5-phosphate (R00239, EC 2.7.2.11). Catalysed by glutamate 5-kinase: JI748_16225.
2) L-Glutamyl 5-phosphate <=> L-Glutamate 5-semialdehyde. L-Glutamate 5-semialdehyde + Orthophosphate + NADP+ <=> L-Glutamyl 5-phosphate + NADPH + H+ (R03313, EC 1.2.1.41). Catalysed by glutamate-5-semialdehyde dehydrogenase: JI748_16220.
3) L-Glutamate 5-semialdehyde <=> (S)-1-Pyrroline-5-carboxylate. L-Glutamate 5-semialdehyde <=> (S)-1-Pyrroline-5-carboxylate + H2O (R03314). Non-enzymatic.
4) (S)-1-Pyrroline-5-carboxylate <=> L-Proline. L-Proline + NADP+ <=> (S)-1-Pyrroline-5-carboxylate + NADPH + H+ (R01251, EC 1.5.1.2). Catalysed by pyrroline-5-carboxylate reductase: JI748_02410.

[Arginine biosynthesis, ornithine => arginine (module M00844, complete in this genome)]
1) Carbamoyl phosphate + L-Ornithine <=> L-Citrulline. Carbamoyl phosphate + L-Ornithine <=> Orthophosphate + L-Citrulline (R01398, EC 2.1.3.3). Catalysed by ornithine carbamoyltransferase: argF (JI748_13020).
2) L-Citrulline + L-Aspartate <=> N-(L-Arginino)succinate. ATP + L-Citrulline + L-Aspartate <=> AMP + Diphosphate + N-(L-Arginino)succinate (R01954, EC 6.3.4.5). Catalysed by argininosuccinate synthase: JI748_15685.
3) N-(L-Arginino)succinate <=> L-Arginine + Fumarate. N-(L-Arginino)succinate <=> Fumarate + L-Arginine (R01086, EC 4.3.2.1). Catalysed by argininosuccinate lyase: argH (JI748_16935).

[Cysteine biosynthesis, serine => cysteine (module M00021, complete in this genome)]
1) L-Serine <=> O-Acetyl-L-serine. L-Serine + Acetyl-CoA <=> O-Acetyl-L-serine + CoA (R00586, EC 2.3.1.30). Catalysed by serine O-acetyltransferase: cysE (JI748_04960).
2) O-Acetyl-L-serine + Hydrogen sulfide <=> L-Cysteine. O-Acetyl-L-serine + Hydrogen sulfide <=> L-Cysteine + Acetate (R00897, EC 2.5.1.47). Catalysed by cysteine synthase: JI748_07590, JI748_11880.
